495.31 (emmamglass/PATHGENN): Ascorbate and aldarate metabolism
Organism: Neisseria elongata
3 reactions and 5 genes.
The model file names no subsystems; reactions are grouped by the subsystem or pathway that their identifiers have in BiGG, VMH, KEGG or MetaCyc, so a group may be only a fragment of its pathway.
Identifiers like nmj:NM96_00780 are KEGG genes, often of other species, which seem to stand in for this genome's matching genes.

reaction | equation | compartment | EC | gene rule | PMID
D-Glucuronolactone:NAD+ oxidoreductase | Glucurone + 2 H2O + NAD ⇌ D-Glucarate + NADH + 3 H+ | cytosol | 1.2.1.3 | nmj:NM96_00780 or nel:NELON_09695 or sld:T261_0279 | -
L-Gulono-1,4-lactone lactonohydrolase | L-Gulonolactone + H2O ⇌ Gulonate + H+ | cytosol | 3.1.1.17, 3.1.1.25 | psl:Psta_4204 | -
L-ascorbate 6-phosphate lactonase | L-Ascorbate 6-phosphate + H2O ⇌ 3-keto-L-gulonate-6-phosphate | cytosol | 3.1.1.- | chit:FW415_18370 | -

Genes: nmj:NM96_00780, nel:NELON_09695, sld:T261_0279, psl:Psta_4204, chit:FW415_18370